Cardiolipin Biosynthesis CL(18:4(6Z,9Z,12Z,15Z)/18:1(9Z)/18:1(9Z)/18:1(9Z)) (SMP0660274)

Organism: Rattus norvegicus
Category: Metabolite Pathway / Metabolic
Propagated by homology from SMP0219690

Summary:
Cardiolipin (CL) is an important component of the inner mitochondrial membrane where it constitutes about 20% of the total lipid composition. It is essential for the optimal function of numerous enzymes that are involved in mitochondrial energy metabolism (Wikipedia). Cardiolipin biosynthesis occurs mainly in the mitochondria, but there also exists an alternative synthesis route for CDP-diacylglycerol that takes place in the endoplasmic reticulum. This second route may supplement this pathway. All membrane-localized enzymes are coloured dark green in the image. First, dihydroxyacetone phosphate (or glycerone phosphate) from glycolysis is used by the cytosolic enzyme glycerol-3-phosphate dehydrogenase [NAD(+)] to synthesize sn-glycerol 3-phosphate. Second, the mitochondrial outer membrane enzyme glycerol-3-phosphate acyltransferase esterifies an acyl-group to the sn-1 position of sn-glycerol 3-phosphate to form 1-acyl-sn-glycerol 3-phosphate (lysophosphatidic acid or LPA). Third, the enzyme 1-acyl-sn-glycerol-3-phosphate acyltransferase converts LPA into phosphatidic acid (PA or 1,2-diacyl-sn-glycerol 3-phosphate) by esterifying an acyl-group to the sn-2 position of the glycerol backbone. PA is then transferred to the inner mitochondrial membrane to continue cardiolipin synthesis. Fourth, magnesium-dependent phosphatidate cytidylyltransferase catalyzes the conversion of PA into CDP-diacylglycerol. Fifth, CDP-diacylglycerol--glycerol-3-phosphate 3-phosphatidyltransferase synthesizes phosphatidylglycerophosphate (PGP). Sixth, phosphatidylglycerophosphatase and protein-tyrosine phosphatase dephosphorylates PGP to form phosphatidylglycerol (PG). Last, cardiolipin synthase catalyzes the synthesis of cardiolipin by transferring a phosphatidyl group from a second CDP-diacylglycerol to PG. It requires a divalent metal cation cofactor.

References:
PMID 15057822, PMID 22673903, PMID 15489334, PMID 15632090